AGORA2 Escherichia coli KTE204: Pyrimidine catabolism
Organism: Escherichia coli KTE204
16 reactions and 19 genes.

- 2-Deoxy-5-hydroxymethylcytidine-5-diphosphate + ATP ⇌ 2-Deoxy-5-hydroxymethylcytidine-5-triphosphate + ADP in the cytosol. ATP:2-deoxy-5-hydroxymethylcytidine-5-diphosphate phosphotransferase, encoded by WP_000963837.1.
- cytosine + Water + proton → Ammonium + uracil in the cytosol. Cytosine Deaminase (EC 3.5.4.1), encoded by WP_001309292.1 or A15I_RS23190. Rhea 20608; KEGG R00974; MetaNetX MNXR96927.
- hydrogenphosphate + Uridine ⇌ alpha-D-Ribose 1-phosphate + uracil in the cytosol. Pyrimidine-Nucleoside Phosphorylase (Uracil) (EC 2.4.2.2, 2.4.2.3), encoded by A15I_RS04195 or WP_000045180.1. Rhea 24391; KEGG R01876; MetaNetX MNXR103377.
- dCTP + 2 Water → dUMP + Ammonium + Diphosphate in the cytosol. dCTP aminohydrolase (dUMP-forming), encoded by A15I_RS14150 or WP_000553553.1. MetaNetX MNXR93919.
- dUMP + Water → Deoxyuridine + hydrogenphosphate in the cytosol. 5-Nucleotidase (dUMP) (EC 3.1.3.5, 3.1.3.89), encoded by (A15I_RS03450 or A15I_RS22515) or A15I_RS11335. Rhea 29358; KEGG R02102; MetaNetX MNXR102028.
- 5,6-dihydrouracil + Water → N-carbamoyl-beta-alaninate + proton in the cytosol. Dihydropyrimidinase (5, 6-Dihydrouracil) (EC 3.5.2.2), encoded by A15I_RS02420. Rhea 16124; KEGG R02269; MetaNetX MNXR97432.
- 5,6-dihydrothymine + Water → 3-Ureidoisobutyrate + proton in the cytosol. Dihydropyrimidinase (Dihydrothymine) (EC 3.5.2.2), encoded by A15I_RS02420. MetaNetX MNXR97433.
- dUTP + Water → dUMP + proton + Diphosphate in the cytosol. DUTP Diphosphatase (EC 3.6.1.-, 3.6.1.23, 3.6.1.9), encoded by (WP_000976070.1 or A15I_RS05195) or (A15I_RS08155 or WP_001305111.1 or WP_001309379.1). Rhea 10251; KEGG R02100; MetaNetX MNXR97822.
- 5-Methylcytosine + Water + proton → Ammonium + Thymine in the cytosol. 5-Methylcytosine aminohydrolase (EC 3.5.4.1), encoded by A15I_RS23190 or WP_001309292.1. MetaNetX MNXR83288.
- hydrogenphosphate + Thymidine ⇌ 2-Deoxy-D-ribose 1-phosphate + Thymine in the cytosol. Thymidine Phosphorylase (EC 2.4.2.2, 2.4.2.4), encoded by WP_000477811.1 or A15I_RS01120. KEGG R01570; MetaNetX MNXR104887.
- Water + UMP → hydrogenphosphate + Uridine in the cytosol. 5-Nucleotidase (UMP) (EC 3.1.3.5), encoded by A15I_RS22515 or A15I_RS03450. Rhea 29362; KEGG R00963; MetaNetX MNXR102032.
- dCMP + Water → Deoxycytidine + hydrogenphosphate in the cytosol. 5-Nucleotidase (dCMP) (EC 3.1.3.5, 3.1.3.89), encoded by A15I_RS22515 or A15I_RS03450. Rhea 29366; KEGG R01664; MetaNetX MNXR102033.
- Deoxycytidine + Water + proton → Deoxyuridine + Ammonium in the cytosol. Deoxycytidine Deaminase (EC 3.5.4.5), encoded by (A15I_RS14150 or WP_000553553.1) or A15I_RS22270. Rhea 13436; KEGG R02485; MetaNetX MNXR97207.
- CMP + Water → Cytidine + hydrogenphosphate in the cytosol. 5-Nucleotidase (CMP) (EC 3.1.3.5, 3.1.3.91), encoded by A15I_RS22515 or A15I_RS03450. Rhea 29370; KEGG R00511; MetaNetX MNXR102034.
- Cytidine + Water + proton → Ammonium + Uridine in the cytosol. Cytidine Deaminase (EC 3.5.4.5), encoded by (A15I_RS14150 or WP_000553553.1) or A15I_RS22270. Rhea 16072; KEGG R01878; MetaNetX MNXR97039.
- dTMP + Water → hydrogenphosphate + Thymidine in the cytosol. 5-Nucleotidase (dTMP) (EC 3.1.3.35, 3.1.3.5, 3.1.3.89), encoded by A15I_RS22515 or A15I_RS03450. Rhea 11083; KEGG R01569; MetaNetX MNXR102035.